AAA027L06Balanced (celawson87/reverseEcology): genome-scale metabolic model of an organism or community that the file does not name
File AAA027L06Balanced.xml in the GitHub repository celawson87/reverseEcology.

The model has 522 reactions, 644 metabolites and 333 genes. Metabolites by compartment: cytoplasm 604, extracellular 40.

Subsystems (reactions, genes):
- mycolic acid synthesis|Fatty Acid Biosynthesis FASII: 26, 3
- Glycerolipid and Glycerophospholipid Metabolism in Bacteria: 26, 5
- ABC transporter dipeptide (TC 3.A.1.5.2): 19, 3
- Recycling of Peptidoglycan Amino Acids|Protein degradation: 18, 4
- Phosphate metabolism|Glycerolipid and Glycerophospholipid Metabolism in Bacteria: 16, 3
- Teichoic and lipoteichoic acids biosynthesis: 11, 2
- Isoleucine degradation|Acetyl-CoA fermentation to Butyrate|Valine degradation|n-Phenylalkanoic acid degradation|Polyhydroxybutyrate metabolism: 10, 1
- Teichoic and lipoteichoic acids biosynthesis|Methicillin resistance in Staphylococci|Teichuronic acid biosynthesis: 10, 1
- Anaerobic benzoate metabolism|Isoleucine degradation|Acetyl-CoA fermentation to Butyrate|Polyhydroxybutyrate metabolism|Fatty acid degradation regulons|Butanol Biosynthesis|Carbonate Biomineralization|n-Phenylalkanoic acid degradation|Valine degradation: 9, 4
- Purine conversions|pyrimidine conversions: 9, 1
- Purine conversions: 9, 6
- Reactions with no subsystem: 8, 11
- Coenzyme A Biosynthesis: 8, 7
- Isobutyryl-CoA to Propionyl-CoA Module|Isoleucine degradation|Branched chain amino acid degradation regulons: 8, 1
- Methionine Biosynthesis: 7, 5
- Xanthosine utilization (xap region): 7, 1
- Peptidoglycan Biosynthesis|Peptidoglycan Biosynthesis 2: 7, 5
- TCA Cycle: 6, 4
- polyprenyl synthesis|Nonmevalonate Branch of Isoprenoid Biosynthesis|Isoprenoid Biosynthesis: 6, 3
- Methylglyoxal Metabolism|Glycerolipid and Glycerophospholipid Metabolism in Bacteria|Entner-Doudoroff Pathway|Pyruvate metabolism II: acetyl-CoA, acetogenesis from pyruvate: 6, 3
- Coenzyme A Biosynthesis|Branched-Chain Amino Acid Biosynthesis: 6, 1
- Arginine Biosynthesis extended|Arginine Biosynthesis: 5, 5
- Pterin metabolism|Methanopterin biosynthesis2|tRNA modification Archaea Henri|Folate Biosynthesis|Queuosine-Archaeosine Biosynthesis|Folate Biosynthesis (Phoenix Copy)|Zinc regulated enzymes|Pterin metabolism 3: 5, 1
- Common Pathway For Synthesis of Aromatic Compounds (DAHP synthase to chorismate)|Chorismate Synthesis: 4, 4
- Di-Inositol-Phosphate biosynthesis: 4, 2
- Branched-Chain Amino Acid Biosynthesis|Leucine Biosynthesis: 4, 4
- Succinate dehydrogenase: 4, 4
- Auxin biosynthesis|Tryptophan synthesis: 4, 3
- Lysine Biosynthesis DAP Pathway: 4, 4
- Menaquinone and Phylloquinone Biosynthesis: 4, 3
- pyrimidine conversions: 4, 3
- Fermentations: Lactate|Lactate utilization|Respiratory dehydrogenases 1|Fermentations: Mixed acid: 4, 2
- De Novo Pyrimidine Synthesis|YgfZ: 4, 3
- ABC transporter branched-chain amino acid (TC 3.A.1.4.1): 3, 7
- D-ribose utilization: 3, 2
- YgfZ|TCA Cycle|Succinate dehydrogenase|Serine-glyoxylate cycle: 3, 2
- Threonine and Homoserine Biosynthesis|Methionine Biosynthesis: 3, 2
- Proteorhodopsin|Carotenoids: 3, 1
- Glycolysis and Gluconeogenesis, including Archaeal enzymes|Formaldehyde assimilation: Ribulose monophosphate pathway|Glycolysis and Gluconeogenesis|Sucrose Metabolism: 3, 1
- Glycerol and Glycerol-3-phosphate Uptake and Utilization: 3, 1
- NAD and NADP cofactor biosynthesis global: 3, 2
- Alanine biosynthesis|Leucine Biosynthesis|Isoleucine degradation|Aminotransferases:Aromatic Pathway and More, A work in progress|Pyruvate Alanine Serine Interconversions|Dehydrogenase complexes|Branched-Chain Amino Acid Biosynthesis|Leucine Degradation and HMG-CoA Metabolism|Methionine Salvage|Branched chain amino acid degradation regulons|Valine degradation: 3, 1
- Hexitol degradation|Calvin-Benson cycle|Formaldehyde assimilation: Ribulose monophosphate pathway|Glycolysis and Gluconeogenesis: 3, 2
- Folate Biosynthesis|Folate Biosynthesis (Phoenix Copy): 3, 1
- Histidine Degradation: 3, 3
- Peptidoglycan Biosynthesis|Photorespiration (oxidative C2 cycle)|Glutamine synthetases|Peptidoglycan Biosynthesis 2|Glutamine, Glutamate, Aspartate and Asparagine Biosynthesis|Ammonia assimilation: 3, 2
- Peptidoglycan Biosynthesis|UDP-N-acetylmuramate from Fructose-6-phosphate Biosynthesis|Peptidoglycan Biosynthesis 2: 3, 3
- Methylcitrate cycle|Propionate-CoA to Succinate Module: 3, 3
- Protein Acetylation and Deacetylation in Bacteria|Methylcitrate cycle|Ketoisovalerate oxidoreductase|Pyruvate metabolism II: acetyl-CoA, acetogenesis from pyruvate: 3, 1
- MLST|Purine conversions: 3, 1
- Purine Utilization|Hydantoin metabolism: 3, 1
- Sulfate assimilation|Methionine Biosynthesis: 2, 1
- Phosphate metabolism|NAD and NADP cofactor biosynthesis global: 2, 3
- Proline, 4-hydroxyproline uptake and utilization|Arginine and Ornithine Degradation: 2, 1
- Proline Synthesis|A Hypothetical Protein Related to Proline Metabolism|Proline, 4-hydroxyproline uptake and utilization: 2, 1
- Alginate metabolism|Mannose Metabolism|Perosamine Synthesis Vibrio: 2, 3
- Calvin-Benson cycle|Pentose phosphate pathway: 2, 1
- Folate Biosynthesis|Folate Biosynthesis (Phoenix Copy)|Chorismate: Intermediate for synthesis of PAPA antibiotics, PABA, anthranilate, 3-hydroxyanthranilate and more.|Tryptophan synthesis: 2, 3
- Purine conversions|Menaquinone Biosynthesis via Futalosine: 2, 1
- Glycine and Serine Utilization|Glycine cleavage system|Photorespiration (oxidative C2 cycle): 2, 2
- De Novo Pyrimidine Synthesis: 2, 2
- L-rhamnose utilization: 2, 2
- Folate Biosynthesis|Folate Biosynthesis (Phoenix Copy)|pyrimidine conversions: 2, 1
- YgfZ|NAD and NADP cofactor biosynthesis global|NAD regulation: 2, 1
- Glycolysis and Gluconeogenesis, including Archaeal enzymes|Hexitol degradation|N-Acetyl-Galactosamine and Galactosamine Utilization|Glycolysis and Gluconeogenesis|D-Tagatose and Galactitol Utilization: 2, 1
- Chorismate Synthesis|Phenylalanine and Tyrosine Branches from Chorismate: 2, 1
- YgfZ|Methionine Biosynthesis|5-FCL-like protein|Acetyl-CoA pathway of CO2 fixation|One-carbon metabolism by tetrahydropterines|Serine-glyoxylate cycle: 2, 1
- Branched-Chain Amino Acid Biosynthesis: 2, 2
- Threonine and Homoserine Biosynthesis: 2, 1
- Threonine and Homoserine Biosynthesis|Phenylalanine synthesis|Proline, 4-hydroxyproline uptake and utilization|Aminotransferases:Aromatic Pathway and More, A work in progress|Glutamine, Glutamate, Aspartate and Asparagine Biosynthesis: 2, 2
- Proline, 4-hydroxyproline uptake and utilization|Respiratory dehydrogenases 1: 2, 1
- riboflavin to FAD|Riboflavin, FMN and FAD metabolism: 2, 1
- Folate Biosynthesis|Folate Biosynthesis (Phoenix Copy)|YgfZ: 2, 1
- Polyprenyl Diphosphate Biosynthesis|Isoprenoid Biosynthesis: 2, 1
- Terminal cytochrome C oxidases|Terminal cytochrome C oxidases copy: 2, 3
- Murein hydrolase regulation and cell death|tRNA modification Bacteria|pyrimidine conversions: 2, 1
- Deoxyribose and Deoxynucleoside Catabolism|D-ribose utilization: 2, 1
- Glycerolipid and Glycerophospholipid Metabolism in Bacteria|Glutaredoxins|Glycerol and Glycerol-3-phosphate Uptake and Utilization: 2, 1
- Fermentations: Lactate|Acetone Butanol Ethanol Synthesis|Glycerolipid and Glycerophospholipid Metabolism in Bacteria|Fermentations: Mixed acid: 2, 1
- NAD and NADP cofactor biosynthesis global|NAD regulation: 2, 2
- De Novo Purine Biosynthesis|Purine conversions: 2, 1
- Pseudomonas quinolone signal PQS|Chorismate: Intermediate for synthesis of PAPA antibiotics, PABA, anthranilate, 3-hydroxyanthranilate and more.|Tryptophan synthesis: 2, 2
- Proline, 4-hydroxyproline uptake and utilization|Glyoxylate bypass: 2, 1
- Branched-Chain Amino Acid Biosynthesis|Acetoin, butanediol metabolism: 2, 3
- Dehydrogenase complexes|TCA Cycle: 2, 1
- Experimental tye|Heme and Siroheme Biosynthesis: 2, 2
- Proline, 4-hydroxyproline uptake and utilization: 2, 2
- Fructose utilization: 2, 2
- Deoxyribose and Deoxynucleoside Catabolism|Adenosyl nucleosidases|Purine conversions|pyrimidine conversions: 2, 1
- Lysine Biosynthesis DAP Pathway|Threonine and Homoserine Biosynthesis: 2, 2
- Isoleucine degradation|Valine degradation: 2, 1
- Terminal cytochrome C oxidases|Copper homeostasis|Terminal cytochrome C oxidases copy: 2, 1
- Peptide methionine sulfoxide reductase: 2, 2
- Threonine degradation|Glycine Biosynthesis: 1, 1
- Peptidoglycan Biosynthesis|UDP-N-acetylmuramate from Fructose-6-phosphate Biosynthesis|Sialic Acid Metabolism: 1, 1
- Dehydrogenase complexes|Protein degradation: 1, 4
- Choline and Betaine Uptake and Betaine Biosynthesis: 1, 2
- Acetyl-CoA fermentation to Butyrate|n-Phenylalkanoic acid degradation|Polyhydroxybutyrate metabolism: 1, 1
- Glyoxylate bypass: 1, 1
- Menaquinone and Phylloquinone Biosynthesis|Siderophore enterobactin biosynthesis and ferric enterbactin transport: 1, 1
- Dehydrogenase complexes|Glycolysis and Gluconeogenesis, including Archaeal enzymes|Glycolysis and Gluconeogenesis|Entner-Doudoroff Pathway|Serine-glyoxylate cycle: 1, 2
- Glycine and Serine Utilization|Serine Biosynthesis|Pyridoxin (Vitamin B6) Biosynthesis: 1, 2
- High affinity phosphate transporter and control of PHO regulon|P uptake (cyanobacteria)|Phosphate metabolism: 1, 4
- Quinolinic acid and its derivatives|YgfZ|Cobalt-zinc-cadmium resistance|NAD and NADP cofactor biosynthesis global|NAD regulation: 1, 1
- Peptidoglycan Biosynthesis|Type IV pilus|Peptidoglycan Biosynthesis 2: 1, 1
- Cysteine Biosynthesis: 1, 1
- Inositol catabolism|Isobutyryl-CoA to Propionyl-CoA Module|Branched chain amino acid degradation regulons|Valine degradation: 1, 1
- Respiratory Complex I: 1, 15
- Glutamine, Glutamate, Aspartate and Asparagine Biosynthesis: 1, 2
- Peptidoglycan Biosynthesis|Poly-gamma-glutamate biosynthesis|Peptidoglycan Biosynthesis 2|Glutamine, Glutamate, Aspartate and Asparagine Biosynthesis: 1, 1
- Alanine biosynthesis|YgfZ|tRNA modification Bacteria|mcm5s2U biosynthesis in tRNA|Flavohaemoglobin|mnm5U34 biosynthesis bacteria|Fe-cluster assembly|tRNA modification yeast cytoplasmic|tRNA modification Archaea: 1, 2
- Histidine Biosynthesis|Tryptophan synthesis: 1, 1
- Hyperosmotic potassium uptake|Potassium homeostasis: 1, 2
- Methionine Biosynthesis|Cysteine Biosynthesis: 1, 1
- UDP-N-acetylmuramate from Fructose-6-phosphate Biosynthesis|Formaldehyde assimilation: Ribulose monophosphate pathway|Sialic Acid Metabolism: 1, 1
- Lactose and Galactose Uptake and Utilization: 1, 1
- Methylglyoxal Metabolism|Glutathione-regulated potassium-efflux system and associated functions|Cobalt-zinc-cadmium resistance|Glutathione: Non-redox reactions: 1, 1
- Alanine biosynthesis|Pyruvate Alanine Serine Interconversions: 1, 1
- Tryptophan synthesis: 1, 1
- Protein Acetylation and Deacetylation in Bacteria|Methylcitrate cycle|Propionate-CoA to Succinate Module: 1, 1
- Folate Biosynthesis|Folate Biosynthesis (Phoenix Copy)|Pentose phosphate pathway: 1, 2
- Stringent Response, (p)ppGpp metabolism: 1, 1
- Methionine Biosynthesis|Carbon monoxide induced hydrogenase: 1, 2
- Calvin-Benson cycle|2-phosphoglycolate salvage|Pentose phosphate pathway: 1, 1
- Common Pathway For Synthesis of Aromatic Compounds (DAHP synthase to chorismate)|Chorismate Synthesis|Quinate degradation: 1, 1
- Biogenesis of c-type cytochromes|YgfZ|TCA Cycle|Glyoxylate bypass|Homogentisate pathway of aromatic compound degradation|Glyoxylate Synthesis|Propionate-CoA to Succinate Module|Serine-glyoxylate cycle: 1, 1
- Folate Biosynthesis|Folate Biosynthesis (Phoenix Copy)|Nucleoside triphosphate pyrophosphohydrolase MazG: 1, 1
- Pyruvate metabolism I: anaplerotic reactions, PEP: 1, 1
- Glutamine, Glutamate, Aspartate and Asparagine Biosynthesis|Ammonia assimilation: 1, 2
- Pyruvate metabolism I: anaplerotic reactions, PEP|Fermentations: Mixed acid|Serine-glyoxylate cycle: 1, 1
- Pyridoxin (Vitamin B6) Biosynthesis: 1, 2
- Phenylalanine and Tyrosine Branches from Chorismate: 1, 1
- De Novo Pyrimidine Synthesis|pyrimidine conversions: 1, 2
- Dehydrogenase complexes|Lipoic acid metabolism|Leucine Degradation and HMG-CoA Metabolism|Isoleucine degradation|Branched chain amino acid degradation regulons|Valine degradation: 1, 1
- Proline Synthesis|YgfZ|Proline, 4-hydroxyproline uptake and utilization: 1, 1
- Folate Biosynthesis|Folate Biosynthesis (Phoenix Copy)|5-FCL-like protein|One-carbon metabolism by tetrahydropterines|Serine-glyoxylate cycle: 1, 1
- Proline Synthesis|Proline, 4-hydroxyproline uptake and utilization|Glutamate dehydrogenases|Glutamine, Glutamate, Aspartate and Asparagine Biosynthesis|Arginine and Ornithine Degradation: 1, 1
- Dehydrogenase complexes|TCA Cycle|Pyruvate metabolism II: acetyl-CoA, acetogenesis from pyruvate: 1, 1
- Ribosome biogenesis bacterial|tRNA modification Bacteria|rRNA modification Bacteria: 1, 4
- Glycine reductase, sarcosine reductase and betaine reductase: 1, 1
- Common Pathway For Synthesis of Aromatic Compounds (DAHP synthase to chorismate)|Chorismate Synthesis|YgfZ: 1, 1
- UDP-N-acetylmuramate from Fructose-6-phosphate Biosynthesis|Sialic Acid Metabolism: 1, 1
- D-Galacturonate Utilization|Sugar utilization in Thermotoga|Entner-Doudoroff Pathway: 1, 1
- Dehydrogenase complexes|Methionine Degradation|Pyruvate metabolism II: acetyl-CoA, acetogenesis from pyruvate: 1, 4
- Ammonia assimilation: 1, 2
- Dehydrogenase complexes|Pyruvate metabolism II: acetyl-CoA, acetogenesis from pyruvate: 1, 1
- Glycolysis and Gluconeogenesis, including Archaeal enzymes|Calvin-Benson cycle: 1, 1
- D-gluconate and ketogluconates metabolism|Entner-Doudoroff Pathway: 1, 1
- Peptidoglycan Biosynthesis|Methicillin resistance in Staphylococci|Peptidoglycan Biosynthesis 2: 1, 1
- Purine Utilization: 1, 1
- Calvin-Benson cycle|Pyridoxin (Vitamin B6) Biosynthesis|Glutaredoxins|Redox-dependent regulation of nucleus processes|Glycolysis and Gluconeogenesis|Entner-Doudoroff Pathway: 1, 1
- F0F1-type ATP synthase: 1, 7
- Proline Synthesis|Proline, 4-hydroxyproline uptake and utilization: 1, 1
- De Novo Pyrimidine Synthesis|Allantoin degradation|YgfZ|Zinc regulated enzymes: 1, 1
- Vibrio Polysaccharide (VPS) Biosynthesis|Methionine Biosynthesis|Cysteine Biosynthesis: 1, 1
- Deoxyribose and Deoxynucleoside Catabolism|pyrimidine conversions: 1, 2
- Inositol catabolism: 1, 1
- Folate Biosynthesis|Folate Biosynthesis (Phoenix Copy)|Methanopterin biosynthesis2|Pterin metabolism 3: 1, 1
- Glycine and Serine Utilization|Serine Biosynthesis|Glycine cleavage system|Serine-glyoxylate cycle|Glycine Biosynthesis|Folate Biosynthesis|Flavohaemoglobin|Photorespiration (oxidative C2 cycle)|Folate Biosynthesis (Phoenix Copy)|5-FCL-like protein: 1, 1
- One-carbon metabolism by tetrahydropterines|Serine-glyoxylate cycle: 1, 1
- Pyruvate Alanine Serine Interconversions: 1, 1
- Nonmevalonate Branch of Isoprenoid Biosynthesis|Isoprenoid Biosynthesis: 1, 1
- Putrescine utilization pathways: 1, 1
- Folate Biosynthesis|Folate Biosynthesis (Phoenix Copy)|YgfZ|Methanopterin biosynthesis2|Pterin metabolism 3: 1, 1
- Dehydrogenase complexes|TCA Cycle|Serine-glyoxylate cycle: 1, 2
- Pentose phosphate pathway|YgfZ|De Novo Purine Biosynthesis: 1, 1
- Lipid A-Ara4N pathway ( Polymyxin resistance )|Streptococcal Hyaluronic Acid Capsule|Sucrose Metabolism|Teichuronic acid biosynthesis: 1, 1
- Glutamate dehydrogenases|Glutamine, Glutamate, Aspartate and Asparagine Biosynthesis: 1, 1
- Menaquinone and Phylloquinone Biosynthesis|Muconate lactonizing enzyme family: 1, 2
- Histidine Degradation|Hydantoin metabolism: 1, 1
- De Novo Pyrimidine Synthesis|Macromolecular synthesis operon: 1, 2
- Glu-tRNA(Gln) transamidation|tRNA aminoacylation|Heme and Siroheme Biosynthesis: 1, 1
- Inorganic Sulfur Assimilation|Biogenesis of cytochrome c oxidases: 1, 1
- Chorismate Synthesis|Phenylalanine synthesis: 1, 1
- cAMP signaling in bacteria|Stringent Response, (p)ppGpp metabolism|Purine conversions: 1, 1
- Glycolysis and Gluconeogenesis, including Archaeal enzymes|Calvin-Benson cycle|Glycolysis and Gluconeogenesis: 1, 1
- Histidine Biosynthesis|Purine conversions: 1, 1
- Methionine Biosynthesis|Methionine Degradation: 1, 1
- Calvin-Benson cycle|Pentose phosphate pathway|D-ribose utilization|Dihydroxyacetone kinases: 1, 1
- Glycolysis and Gluconeogenesis, including Archaeal enzymes|Threonine and Homoserine Biosynthesis|Entner-Doudoroff Pathway: 1, 1
- Deoxyribose and Deoxynucleoside Catabolism: 1, 1
- Glycolysis and Gluconeogenesis, including Archaeal enzymes|Pyruvate metabolism I: anaplerotic reactions, PEP|Glycolysis and Gluconeogenesis: 1, 1
- Glycerate metabolism|Glycolysis and Gluconeogenesis, including Archaeal enzymes|Pyruvate metabolism I: anaplerotic reactions, PEP|Glycolysis and Gluconeogenesis|Fermentations: Mixed acid|Entner-Doudoroff Pathway: 1, 1
- Glycine and Serine Utilization|Glycine cleavage system|Photorespiration (oxidative C2 cycle)|YgfZ: 1, 2
- Thioredoxin-disulfide reductase|Glycine reductase, sarcosine reductase and betaine reductase|pyrimidine conversions|Wyeosine-MimG Biosynthesis: 1, 1
- Polyamine Metabolism|Putrescine utilization pathways: 1, 4
- Xylose utilization: 1, 2
- Biotin biosynthesis: 1, 1
- Thiamin biosynthesis: 1, 1
- Arginine Deiminase Pathway|Arginine Biosynthesis extended|Arginine Biosynthesis|Arginine and Ornithine Degradation: 1, 1
- Glycolysis and Gluconeogenesis, including Archaeal enzymes|Calvin-Benson cycle|YgfZ|Glycolysis and Gluconeogenesis|Entner-Doudoroff Pathway: 1, 1
- Glycolysis and Gluconeogenesis, including Archaeal enzymes|Calvin-Benson cycle|MLST|Dihydroxyacetone kinases|Glycolysis and Gluconeogenesis: 1, 2
- Glycine and Serine Utilization|Serine Biosynthesis: 1, 2
- Dehydrogenase complexes|Acetoin, butanediol metabolism: 1, 2
- Polyamine Metabolism|Arginine and Ornithine Degradation: 1, 1